Cardiolipin Biosynthesis CL(14:0/16:1(9Z)/18:1(11Z)/22:1(9Z)) (PW009199)

Organism: Saccharomyces cerevisiae S288C
Source: YMDB

Proteins:
Probable 1-acyl-sn-glycerol-3-phosphate acyltransferase (SLC1, YDL052C, P33333); Glycerol-3-phosphate O-acyltransferase 1 (GPT1, YBL011W, P32784); Glycerol-3-phosphate O-acyltransferase 2 (GPT2, YKR067W, P36148); Lysophospholipid acyltransferase (ALE1, YOR175C, Q08548); CDP-diacylglycerol--glycerol-3-phosphate 3-phosphatidyltransferase (PGS1, YCL004W, P25578); Phosphatidate cytidylyltransferase (CDS1, YBR029C, P38221); Cardiolipin synthase (CRD1, YDL142C, Q07560); Lipase 5 (TGL5, YOR081C, Q12043); Lipase 4 (TGL4, YKR089C, P36165); Phosphatidylglycerophosphatase GEP4, mitochondrial (GEP4, YHR100C, P38812); Taz1p (N1NWI7); Cld1p (N1P9W4); Mitochondrial distribution and morphology protein 35 (MDM35, YKL053C-A, O60200); Mitochondrial distribution and morphology protein 10 (MDM10, YAL010C, P18409); Maintenance of mitochondrial morphology protein 1 (MMM1, YLL006W, P41800); Mitochondrial distribution and morphology protein 34 (MDM34, YGL219C, P53083); Phosphatidate cytidylyltransferase, mitochondrial (TAM41, YGR046W, P53230); Protein UPS1, mitochondrial (UPS1, YLR193C, Q05776); Lysophosphatidic acid:oleoyl-CoA acyltransferase 1 (LOA1, YPR139C, Q06508); Mitochondrial distribution and morphology protein 12 (MDM12, YOL009C, Q92328)

Metabolites:
Coenzyme A; Glycerol 3-phosphate; Pyrophosphate; LPA(16:0/0:0); Cytidine triphosphate; Palmityl-CoA; Dihydroxyacetone phosphate; Cytidine monophosphate; NADPH; NADP; hexadec-2-enoyl-CoA; palmitoyl-CoA; hydron; water; phosphate; PA(14:0/16:1(9Z)); PA(16:0/16:1(9Z)); CL(14:0/16:1(9Z)/18:1(11Z)/22:1(9Z)); 1-MLCL(0:0/16:0/16:0/16:0); 2-MLCL(16:0/16:0/16:0/0:0); CDP-DG(14:0/16:1(9Z)); CDP-DG(18:1(11Z)/22:1(9Z)); PGP(14:0/16:1(9Z)); PG(14:0/16:1(9Z)); Glycerone phosphate

Reactions of these enzymes among the pathway's metabolites:
1. PA(14:0/16:1(9Z)) + Hydrogen Ion + Cytidine triphosphate => Pyrophosphate + CDP-DG(14:0/16:1(9Z)); enzyme: Phosphatidate cytidylyltransferase (CDS1), Phosphatidate cytidylyltransferase, mitochondrial (TAM41)
2. CDP-DG(14:0/16:1(9Z)) + Glycerol 3-phosphate => PGP(14:0/16:1(9Z)) + Hydrogen Ion + Cytidine monophosphate; enzyme: CDP-diacylglycerol--glycerol-3-phosphate 3-phosphatidyltransferase (PGS1)
3. PGP(14:0/16:1(9Z)) + Water => Phosphate + PG(14:0/16:1(9Z)); enzyme: Phosphatidylglycerophosphatase GEP4, mitochondrial (GEP4)
4. PG(14:0/16:1(9Z)) + CDP-DG(18:1(11Z)/22:1(9Z)) => Cytidine monophosphate + Hydrogen Ion + CL(14:0/16:1(9Z)/18:1(11Z)/22:1(9Z)); enzyme: Cardiolipin synthase (CRD1)
5. CL(14:0/16:1(9Z)/18:1(11Z)/22:1(9Z)) => 1-MLCL(0:0/16:0/16:0/16:0); enzyme: Cld1p (N1P9W4)
6. 2-MLCL(16:0/16:0/16:0/0:0) => CL(14:0/16:1(9Z)/18:1(11Z)/22:1(9Z)); enzyme: Taz1p (N1NWI7)